A KEGG organism pathway
Organism: Streptomyces okerensis (Prokaryotes > Bacteria > Actinomycetota > Streptomyces)
Projected from a reference pathway through KEGG orthologs, so not all of it need apply to this organism.
Only part of this genome's gene assignments is listed here.

## Reaction sequence 1
1) Octanoyl-[acp] => [Lipoyl-carrier protein E2]-N6-octanoyl-L-lysine. Octanoyl-[acp] + Lipoyl-carrier protein E2 <=> [Lipoyl-carrier protein E2]-N6-octanoyl-L-lysine + Acyl-carrier protein (R12427, EC 2.3.1.181). Catalysed by lipoyl(octanoyl) transferase: lipB (ACE1N8_09645).
2) [Lipoyl-carrier protein E2]-N6-octanoyl-L-lysine => Enzyme N6-(dihydrolipoyl)lysine. [Lipoyl-carrier protein E2]-N6-octanoyl-L-lysine + [Fe-S] cluster scaffold protein carrying a [4Fe-4S]2+ cluster + 2 S-Adenosyl-L-methionine + 2 Reduced [2Fe-2S] ferredoxin + 8 H+ <=> Enzyme N6-(dihydrolipoyl)lysine + [Fe-S] cluster scaffold protein + 2 Hydrogen sulfide + 4 Fe2+ + 2 L-Methionine + 2 5'-Deoxyadenosine + 2 Oxidized [2Fe-2S] ferredoxin (R12423, EC 2.8.1.8). Catalysed by lipoyl synthase: lipA (ACE1N8_09650).
3) From the substrate of step 1: Octanoyl-[acp] => [Glycine cleavage system H]-N6-octanoyl-L-lysine. Octanoyl-[acp] + Glycine cleavage system H <=> [Glycine cleavage system H]-N6-octanoyl-L-lysine + Acyl-carrier protein (R12428, EC 2.3.1.181). Catalysed by lipoyl(octanoyl) transferase: lipB.
4) [Glycine cleavage system H]-N6-octanoyl-L-lysine => Dihydrolipoylprotein. [Glycine cleavage system H]-N6-octanoyl-L-lysine + [Fe-S] cluster scaffold protein carrying a [4Fe-4S]2+ cluster + 2 S-Adenosyl-L-methionine + 2 Reduced [2Fe-2S] ferredoxin + 8 H+ <=> Dihydrolipoylprotein + [Fe-S] cluster scaffold protein + 2 Hydrogen sulfide + 4 Fe2+ + 2 L-Methionine + 2 5'-Deoxyadenosine + 2 Oxidized [2Fe-2S] ferredoxin (R12424, EC 2.8.1.8). Catalysed by lipoyl synthase: lipA.

## Reaction sequence 2 (genes listed for only part of it)
1) Pantothenate => D-4'-Phosphopantothenate. ATP + Pantothenate <=> ADP + D-4'-Phosphopantothenate (R03018, EC 2.7.1.33). Catalysed by type I pantothenate kinase: coaA (ACE1N8_21175).
2) D-4'-Phosphopantothenate => (R)-4'-Phosphopantothenoyl-L-cysteine. Reaction R04230 or R04231.
3) (R)-4'-Phosphopantothenoyl-L-cysteine => Pantetheine 4'-phosphate. Reaction R03269.
4) Pantetheine 4'-phosphate => Dephospho-CoA. ATP + Pantetheine 4'-phosphate <=> Diphosphate + Dephospho-CoA (R03035, EC 2.7.7.3). Catalysed by pantetheine-phosphate adenylyltransferase: coaD (ACE1N8_25610).
5) Dephospho-CoA => CoA. ATP + Dephospho-CoA <=> ADP + CoA (R00130, EC 2.7.1.24). Catalysed by dephospho-CoA kinase: coaE (ACE1N8_08615).

## Reaction sequence 3 (genes listed for only part of it)
1) IMP => N6-(1,2-Dicarboxyethyl)-AMP. Reaction R01135.
2) N6-(1,2-Dicarboxyethyl)-AMP => AMP. N6-(1,2-Dicarboxyethyl)-AMP <=> Fumarate + AMP (R01083, EC 4.3.2.2). Catalysed by adenylosuccinate lyase: purB (ACE1N8_04980).
3) AMP => ADP. Reaction R00127 or R00333.
4) ADP => ATP. ATP + NDP <=> ADP + Nucleoside triphosphate (R00331, EC 2.7.4.6). Catalysed by nucleoside-diphosphate kinase: ndk (ACE1N8_12055).

## Reaction sequence 4 (genes listed for only part of it)
1) Uroporphyrinogen III => Precorrin 2. 2 S-Adenosyl-L-methionine + Uroporphyrinogen III <=> 2 S-Adenosyl-L-homocysteine + Precorrin 2 (R03194, EC 2.1.1.107). Catalysed by uroporphyrin-III C-methyltransferase / precorrin-2 dehydrogenase / sirohydrochlorin ferrochelatase: cobA (ACE1N8_06245).
2) Precorrin 2 => Precorrin 3A. S-Adenosyl-L-methionine + Precorrin 2 <=> S-Adenosyl-L-homocysteine + Precorrin 3A + H+ (R03948, EC 2.1.1.130). Catalysed by precorrin-2/cobalt-factor-2 C20-methyltransferase: cobI (ACE1N8_07785).
3) Precorrin 3A => Precorrin 3B. Reaction R05217.
4) Precorrin 3B => Precorrin 4. S-Adenosyl-L-methionine + Precorrin 3B <=> S-Adenosyl-L-homocysteine + Precorrin 4 (R05180, EC 2.1.1.131). Catalysed by cobalt-precorrin 5A hydrolase / cobalt-factor III methyltransferase / precorrin-3B C17-methyltransferase: cobJ (ACE1N8_07805).
5) Precorrin 4 => Precorrin 5. S-Adenosyl-L-methionine + Precorrin 4 <=> S-Adenosyl-L-homocysteine + Precorrin 5 (R05181, EC 2.1.1.133). Catalysed by precorrin-4/cobalt-precorrin-4 C11-methyltransferase: cobM (ACE1N8_07795).
6) Precorrin 5 => Precorrin 6X. Precorrin 6X + Acetate + S-Adenosyl-L-homocysteine <=> Precorrin 5 + S-Adenosyl-L-methionine + H2O (R05219, EC 2.1.1.152). Catalysed by precorrin-6A synthase: cobF (ACE1N8_31570).
7) Precorrin 6X => Precorrin 6Y. Reaction R05150.
8) Precorrin 6Y => Precorrin 8X. 2 S-Adenosyl-L-methionine + Precorrin 6Y <=> 2 S-Adenosyl-L-homocysteine + Precorrin 8X + CO2 (R05149, EC 2.1.1.132). Catalysed by precorrin-6B C5,15-methyltransferase / cobalt-precorrin-6B C5,C15-methyltransferase: cbiE (ACE1N8_06255), cbiE (ACE1N8_07800).
9) Precorrin 8X => Hydrogenobyrinate. Reaction R05177.
10) Hydrogenobyrinate => Hydrogenobyrinate a,c diamide. Hydrogenobyrinate + 2 L-Glutamine + 2 ATP + 2 H2O <=> Hydrogenobyrinate a,c diamide + 2 Orthophosphate + 2 L-Glutamate + 2 ADP (R05224, EC 6.3.5.9). Catalysed by cobyrinic acid a,c-diamide synthase: ACE1N8_07780.
11) Hydrogenobyrinate a,c diamide => Cob(II)yrinate a,c diamide. Reaction R05227.

## Reaction sequence 5 (genes listed for only part of it)
1) L-Glutamyl-tRNA(Glu) => (S)-4-Amino-5-oxopentanoate. Reaction R04109.
2) (S)-4-Amino-5-oxopentanoate => 5-Aminolevulinate. Reaction R02272.
3) 5-Aminolevulinate => Porphobilinogen. 2 5-Aminolevulinate <=> Porphobilinogen + 2 H2O (R00036, EC 4.2.1.24). Catalysed by porphobilinogen synthase: hemB (ACE1N8_19760).
4) Porphobilinogen => Hydroxymethylbilane. 4 Porphobilinogen + H2O <=> Hydroxymethylbilane + 4 Ammonia (R00084, EC 2.5.1.61). Catalysed by hydroxymethylbilane synthase: hemC (ACE1N8_03105), hemC (ACE1N8_19725).
5) Hydroxymethylbilane => Uroporphyrinogen III. Reaction R03165.
6) Uroporphyrinogen III => Precorrin 2. Reaction R03194 (cobA), as in step 1 of reaction sequence 4.
7) Precorrin 2 => Sirohydrochlorin. Precorrin 2 + NAD+ <=> Sirohydrochlorin + NADH + H+ (R03947, EC 1.3.1.76). Catalysed by uroporphyrin-III C-methyltransferase / precorrin-2 dehydrogenase / sirohydrochlorin ferrochelatase: cobA.
8) Sirohydrochlorin => Siroheme. Siroheme + 2 H+ <=> Fe2+ + Sirohydrochlorin (R02864, EC 4.99.1.4). Catalysed by uroporphyrin-III C-methyltransferase / precorrin-2 dehydrogenase / sirohydrochlorin ferrochelatase: cobA.

## Reaction sequence 6 (genes listed for only part of it)
1) L-Aspartate => Iminoaspartate. Reaction R00481 or R07410 or R07407.
2) Iminoaspartate => Quinolinate. Quinolinate + 2 H2O + Orthophosphate <=> Iminoaspartate + Glycerone phosphate (R04292, EC 2.5.1.72). Catalysed by quinolinate synthase: nadA (ACE1N8_09490).
3) Quinolinate => Nicotinate D-ribonucleotide. Nicotinate D-ribonucleotide + Diphosphate + CO2 <=> Quinolinate + 5-Phospho-alpha-D-ribose 1-diphosphate (R03348, EC 2.4.2.19). Catalysed by nicotinate-nucleotide pyrophosphorylase (carboxylating): nadC (ACE1N8_19450).
4) Nicotinate D-ribonucleotide => Deamino-NAD+. ATP + Nicotinate D-ribonucleotide <=> Diphosphate + Deamino-NAD+ (R03005, EC 2.7.7.18). Catalysed by nicotinate-nucleotide adenylyltransferase: nadD (ACE1N8_11875).
5) Deamino-NAD+ => NAD+. ATP + Deamino-NAD+ + Ammonia <=> AMP + Diphosphate + NAD+ (R00189, EC 6.3.1.5). Catalysed by NAD+ synthase: nadE (ACE1N8_01350).

## Reaction sequence 7 (genes listed for only part of it)
1) L-Valine <=> 3-Methyl-2-oxobutanoic acid. L-Valine + 2-Oxoglutarate <=> 3-Methyl-2-oxobutanoic acid + L-Glutamate (R01214, EC 2.6.1.42). Catalysed by branched-chain amino acid aminotransferase: ACE1N8_06180.
2) 3-Methyl-2-oxobutanoic acid => 2-Dehydropantoate. 5,10-Methylenetetrahydrofolate + 3-Methyl-2-oxobutanoic acid + H2O <=> Tetrahydrofolate + 2-Dehydropantoate (R01226, EC 2.1.2.11). Catalysed by 3-methyl-2-oxobutanoate hydroxymethyltransferase: panB (ACE1N8_09905).
3) 2-Dehydropantoate => (R)-Pantoate. Reaction R02472.
4) New starting compound: L-Aspartate => beta-Alanine. L-Aspartate <=> beta-Alanine + CO2 (R00489, EC 4.1.1.11). Catalysed by aspartate 1-decarboxylase: panD (ACE1N8_32585).
5) (R)-Pantoate + beta-Alanine => Pantothenate. ATP + (R)-Pantoate + beta-Alanine <=> AMP + Diphosphate + Pantothenate (R02473, EC 6.3.2.1). Catalysed by pantoate--beta-alanine ligase: panC (ACE1N8_19440).

## Reaction sequence 8 (genes listed for only part of it)
1) UMP <=> UDP. ATP + UMP <=> ADP + UDP (R00158, EC 2.7.4.22). Catalysed by uridylate kinase: pyrH (ACE1N8_25985).
2) UDP <=> UTP. ATP + UDP <=> ADP + UTP (R00156, EC 2.7.4.6). Catalysed by nucleoside-diphosphate kinase: ndk.
3) UTP => CTP. Reaction R00571 or R00573.
4) CTP <=> CDP. ATP + CDP <=> ADP + CTP (R00570, EC 2.7.4.6). Catalysed by nucleoside-diphosphate kinase: ndk.

## Reaction sequence 9 (genes listed for only part of it)
1) Glycine + NAD+ => ADP-5-ethyl-4-methylthiazole-2-carboxylate. Reaction R12026.
2) ADP-5-ethyl-4-methylthiazole-2-carboxylate => 2-(2-Carboxy-4-methylthiazol-5-yl)ethyl phosphate. Reaction R10711.
3) New starting compound: Aminoimidazole ribotide => 4-Amino-2-methyl-5-(phosphooxymethyl)pyrimidine. Aminoimidazole ribotide + S-Adenosyl-L-methionine <=> 4-Amino-2-methyl-5-(phosphooxymethyl)pyrimidine + 5'-Deoxyadenosine + L-Methionine + Formate + CO (R03472, EC 4.1.99.17). Catalysed by phosphomethylpyrimidine synthase: thiC (ACE1N8_17275).
4) 4-Amino-2-methyl-5-(phosphooxymethyl)pyrimidine => 4-Amino-5-hydroxymethyl-2-methylpyrimidine diphosphate. Reaction R04509.
5) 4-Amino-5-hydroxymethyl-2-methylpyrimidine diphosphate + 2-(2-Carboxy-4-methylthiazol-5-yl)ethyl phosphate => Thiamin monophosphate. 4-Amino-5-hydroxymethyl-2-methylpyrimidine diphosphate + 2-(2-Carboxy-4-methylthiazol-5-yl)ethyl phosphate <=> Thiamin monophosphate + Diphosphate + CO2 (R10712, EC 2.5.1.3). Catalysed by thiamine-phosphate pyrophosphorylase: thiE (ACE1N8_09195).
6) Thiamin monophosphate => Thiamin diphosphate. ATP + Thiamin monophosphate <=> ADP + Thiamin diphosphate (R00617, EC 2.7.4.16). Catalysed by thiamine-monophosphate kinase: ACE1N8_25580.

## Further reactions
Cobalt-sirohydrochlorin => Cobalt-factor III. Cobalt-sirohydrochlorin + S-Adenosyl-L-methionine <=> Cobalt-factor III + S-Adenosyl-L-homocysteine (R05808, EC 2.1.1.151). Catalysed by precorrin-2/cobalt-factor-2 C20-methyltransferase: cobI.
Cobalt-factor III => Cobalt-precorrin 4. S-Adenosyl-L-methionine + Cobalt-factor III + Reduced acceptor <=> S-Adenosyl-L-homocysteine + Cobalt-precorrin 4 + Acceptor (R11580, EC 2.1.1.272). Catalysed by cobalt-precorrin 5A hydrolase / cobalt-factor III methyltransferase / precorrin-3B C17-methyltransferase: cobJ.
Cobalt-precorrin 4 => Cobalt-precorrin 5A. Cobalt-precorrin 4 + S-Adenosyl-L-methionine <=> Cobalt-precorrin 5A + S-Adenosyl-L-homocysteine (R05810, EC 2.1.1.271). Catalysed by precorrin-4/cobalt-precorrin-4 C11-methyltransferase: cobM.
Cobalt-precorrin 5A => Cobalt-precorrin 5B. Cobalt-precorrin 5A + H2O <=> Cobalt-precorrin 5B + Acetaldehyde (R07772, EC 3.7.1.12). Catalysed by cobalt-precorrin 5A hydrolase / cobalt-factor III methyltransferase / precorrin-3B C17-methyltransferase: cobJ.
Cobalt-dihydro-precorrin 6 => Cobalt-precorrin 7. Cobalt-dihydro-precorrin 6 + S-Adenosyl-L-methionine <=> Cobalt-precorrin 7 + S-Adenosyl-L-homocysteine + CO2 (R07774, EC 2.1.1.196). Catalysed by precorrin-6B C5,15-methyltransferase / cobalt-precorrin-6B C5,C15-methyltransferase: cbiE.
Cobalt-precorrin 7 => Cobalt-precorrin 8. Cobalt-precorrin 7 + S-Adenosyl-L-methionine <=> Cobalt-precorrin 8 + S-Adenosyl-L-homocysteine (R07775, EC 2.1.1.289). Catalysed by precorrin-6B C5,15-methyltransferase / cobalt-precorrin-6B C5,C15-methyltransferase: cbiE.
Cobyrinate => Cob(II)yrinate a,c diamide. Cobyrinate + 2 L-Glutamine + 2 ATP + 2 H2O <=> Cob(II)yrinate a,c diamide + 2 L-Glutamate + 2 ADP + 2 Orthophosphate (R05815, EC 6.3.5.11). Catalysed by cobyrinic acid a,c-diamide synthase: ACE1N8_07780.
L-Glutamate => L-Glutamyl-tRNA(Glu). tRNA(Glu) + L-Glutamate + ATP <=> L-Glutamyl-tRNA(Glu) + Diphosphate + AMP (R05578, EC 6.1.1.17). Catalysed by glutamyl-tRNA synthetase: gltX (ACE1N8_25485).
Uroporphyrinogen III => Coproporphyrinogen III. Uroporphyrinogen III <=> Coproporphyrinogen III + 4 CO2 (R03197, EC 4.1.1.37). Catalysed by uroporphyrinogen decarboxylase: hemE (ACE1N8_28415).
Malonyl-[acp] methyl ester => 3-Ketoglutaryl-[acp] methyl ester. Malonyl-[acp] methyl ester + Malonyl-[acyl-carrier protein] <=> 3-Ketoglutaryl-[acp] methyl ester + CO2 + Acyl-carrier protein (R10115, EC 2.3.1.179). Catalysed by 3-oxoacyl-[acyl-carrier-protein] synthase II: ACE1N8_23945, ACE1N8_24280, ACE1N8_24285.
3-Ketoglutaryl-[acp] methyl ester => 3-Hydroxyglutaryl-[acp] methyl ester. 3-Ketoglutaryl-[acp] methyl ester + NADPH + H+ <=> 3-Hydroxyglutaryl-[acp] methyl ester + NADP+ (R10116, EC 1.1.1.100). Catalysed by 3-oxoacyl-[acyl-carrier protein] reductase: ACE1N8_05060.
Glutaryl-[acp] methyl ester => 3-Ketopimeloyl-[acp] methyl ester. Glutaryl-[acp] methyl ester + Malonyl-[acyl-carrier protein] <=> 3-Ketopimeloyl-[acp] methyl ester + CO2 + Acyl-carrier protein (R10119, EC 2.3.1.179). Catalysed by 3-oxoacyl-[acyl-carrier-protein] synthase II: ACE1N8_23945, ACE1N8_24280, ACE1N8_24285.
3-Ketopimeloyl-[acp] methyl ester => 3-Hydroxypimeloyl-[acp] methyl ester. 3-Ketopimeloyl-[acp] methyl ester + NADPH + H+ <=> 3-Hydroxypimeloyl-[acp] methyl ester + NADP+ (R10120, EC 1.1.1.100). Catalysed by 3-oxoacyl-[acyl-carrier protein] reductase: ACE1N8_05060.
GTP => 2,5-Diamino-6-(5-phospho-D-ribosylamino)pyrimidin-4(3H)-one. GTP + 4 H2O <=> Formate + 2,5-Diamino-6-(5-phospho-D-ribosylamino)pyrimidin-4(3H)-one + 2 Orthophosphate (R00425, EC 3.5.4.25). Catalysed by GTP cyclohydrolase II: ribA (ACE1N8_30840); 3,4-dihydroxy 2-butanone 4-phosphate synthase / GTP cyclohydrolase II: ACE1N8_05705.
D-Ribulose 5-phosphate => L-3,4-Dihydroxybutan-2-one 4-phosphate. D-Ribulose 5-phosphate <=> L-3,4-Dihydroxybutan-2-one 4-phosphate + Formate (R07281, EC 4.1.99.12). Catalysed by 3,4-dihydroxy 2-butanone 4-phosphate synthase / GTP cyclohydrolase II: ACE1N8_05705.
5-Amino-6-(1-D-ribitylamino)uracil + L-3,4-Dihydroxybutan-2-one 4-phosphate => 6,7-Dimethyl-8-(D-ribityl)lumazine. 5-Amino-6-(1-D-ribitylamino)uracil + L-3,4-Dihydroxybutan-2-one 4-phosphate <=> 6,7-Dimethyl-8-(D-ribityl)lumazine + 2 H2O + Orthophosphate (R04457, EC 2.5.1.78). Catalysed by 6,7-dimethyl-8-ribityllumazine synthase: ribH (ACE1N8_05700).
Demethylmenaquinol => Menaquinol. Demethylmenaquinol + S-Adenosyl-L-methionine <=> Menaquinol + S-Adenosyl-L-homocysteine (R09736, EC 2.1.1.163). Catalysed by demethylmenaquinone methyltransferase / 2-methoxy-6-polyprenyl-1,4-benzoquinol methylase: ACE1N8_20340.
4-Hydroxybenzoate + all-trans-Polyprenyl diphosphate => 4-Hydroxy-3-polyprenylbenzoate. all-trans-Polyprenyl diphosphate + 4-Hydroxybenzoate <=> 4-Hydroxy-3-polyprenylbenzoate + Diphosphate (R05000, EC 2.5.1.39). Catalysed by 4-hydroxybenzoate polyprenyltransferase: mqnP (ACE1N8_20050).
2-Methoxy-6-all-trans-polyprenyl-1,4-benzoquinol => 5-Methoxy-2-methyl-3-(all-trans-polyprenyl)benzene-1,4-diol. S-Adenosyl-L-methionine + 2-Methoxy-6-all-trans-polyprenyl-1,4-benzoquinol <=> S-Adenosyl-L-homocysteine + 5-Methoxy-2-methyl-3-(all-trans-polyprenyl)benzene-1,4-diol (R09737, EC 2.1.1.201). Catalysed by demethylmenaquinone methyltransferase / 2-methoxy-6-polyprenyl-1,4-benzoquinol methylase: ACE1N8_20340.
Cob(II)yrinate a,c diamide => Adenosyl cobyrinate a,c diamide. 2 ATP + 2 Cob(II)yrinate a,c diamide + [Reduced NADPH---hemoprotein reductase] <=> 2 Triphosphate + 2 Adenosyl cobyrinate a,c diamide + [Oxidized NADPH---hemoprotein reductase] (R12184, EC 2.5.1.17). Catalysed by cob(I)alamin adenosyltransferase: cobO (ACE1N8_07775).
Dimethylbenzimidazole => N1-(5-Phospho-alpha-D-ribosyl)-5,6-dimethylbenzimidazole. Nicotinate D-ribonucleotide + Dimethylbenzimidazole <=> Nicotinate + N1-(5-Phospho-alpha-D-ribosyl)-5,6-dimethylbenzimidazole + H+ (R04148, EC 2.4.2.21). Catalysed by nicotinate-nucleotide--dimethylbenzimidazole phosphoribosyltransferase: cobT (ACE1N8_06250), cobT (ACE1N8_09545).
3-Hydroxy-L-kynurenine => 3-Hydroxyanthranilate. 3-Hydroxy-L-kynurenine + H2O <=> 3-Hydroxyanthranilate + L-Alanine (R02668, EC 3.7.1.3). Catalysed by kynureninase: kynU (ACE1N8_18565).
Glycine => Iminoglycine. Glycine + Oxygen <=> Iminoglycine + Hydrogen peroxide (R07463, EC 1.4.3.19). Catalysed by glycine oxidase: thiO (ACE1N8_09215).
7,8-Dihydroneopterin => 6-(Hydroxymethyl)-7,8-dihydropterin. 7,8-Dihydroneopterin <=> Glycolaldehyde + 6-(Hydroxymethyl)-7,8-dihydropterin (R03504, EC 4.1.2.25). Catalysed by 7,8-dihydroneopterin aldolase/epimerase/oxygenase: folB (ACE1N8_19365).
6-(Hydroxymethyl)-7,8-dihydropterin => Dihydropteroate. 6-(Hydroxymethyl)-7,8-dihydropterin + 4-Aminobenzoate <=> Dihydropteroate + H2O (R03066, EC 2.5.1.15). Catalysed by dihydropteroate synthase: folP (ACE1N8_19375).
6-Hydroxymethyl-7,8-dihydropterin diphosphate => Dihydropteroate. 6-Hydroxymethyl-7,8-dihydropterin diphosphate + 4-Aminobenzoate <=> Diphosphate + Dihydropteroate (R03067, EC 2.5.1.15). Catalysed by dihydropteroate synthase: folP.
Dihydropteroate => Dihydrofolate. ATP + Dihydropteroate + L-Glutamate <=> ADP + Orthophosphate + Dihydrofolate (R02237, EC 6.3.2.12, 6.3.2.17). Catalysed by dihydrofolate synthase / folylpolyglutamate synthase: ACE1N8_12065.
D-Glucose 1-phosphate => UDP-glucose. UTP + D-Glucose 1-phosphate <=> Diphosphate + UDP-glucose (R00289, EC 2.7.7.9). Catalysed by UTP--glucose-1-phosphate uridylyltransferase: galU (ACE1N8_14945).
2-Oxo-3-hydroxy-4-phosphobutanoate <=> O-Phospho-4-hydroxy-L-threonine. O-Phospho-4-hydroxy-L-threonine + 2-Oxoglutarate <=> 2-Oxo-3-hydroxy-4-phosphobutanoate + L-Glutamate (R05085, EC 2.6.1.52). Catalysed by phosphoserine aminotransferase: serC (ACE1N8_15515).
L-Glutamine => Carbamoyl phosphate. 2 ATP + L-Glutamine + HCO3- + H2O <=> 2 ADP + Orthophosphate + L-Glutamate + Carbamoyl phosphate (R00575, EC 6.3.5.5). Catalysed by carbamoyl-phosphate synthase large subunit: carB (ACE1N8_05865); carbamoyl-phosphate synthase small subunit: carA (ACE1N8_05870).
Orotate + 5-Phospho-alpha-D-ribose 1-diphosphate => Orotidine 5'-phosphate. Orotidine 5'-phosphate + Diphosphate <=> Orotate + 5-Phospho-alpha-D-ribose 1-diphosphate (R01870, EC 2.4.2.10). Catalysed by orotate phosphoribosyltransferase: pyrE (ACE1N8_18540).
Orotidine 5'-phosphate => UMP. Orotidine 5'-phosphate <=> UMP + CO2 (R00965, EC 4.1.1.23). Catalysed by orotidine-5'-phosphate decarboxylase: pyrF (ACE1N8_05855).
(2S)-2-Phospholactate => (2S)-Lactyl-2-diphospho-5'-guanosine. (2S)-2-Phospholactate + GTP <=> (2S)-Lactyl-2-diphospho-5'-guanosine + Diphosphate (R09397, EC 2.7.7.68). Catalysed by 2-phospho-L-lactate/phosphoenolpyruvate guanylyltransferase: cofC (ACE1N8_25550).
(2S)-Lactyl-2-diphospho-5'-guanosine + 7,8-Didemethyl-8-hydroxy-5-deazariboflavin => Coenzyme F420-0. 7,8-Didemethyl-8-hydroxy-5-deazariboflavin + (2S)-Lactyl-2-diphospho-5'-guanosine <=> Coenzyme F420-0 + GMP (R09398, EC 2.7.8.28). Catalysed by LPPG:FO 2-phospho-L-lactate transferase: cofD (ACE1N8_14280).
7,8-Diaminononanoate => Dethiobiotin. ATP + 7,8-Diaminononanoate + CO2 <=> ADP + Orthophosphate + Dethiobiotin (R03182, EC 6.3.3.3). Catalysed by dethiobiotin synthetase: bioD (ACE1N8_04930).
Dethiobiotin => Biotin. Dethiobiotin + Sulfur donor + 2 S-Adenosyl-L-methionine + 2 e- + 2 H+ <=> Biotin + 2 L-Methionine + 2 5'-Deoxyadenosine (R01078, EC 2.8.1.6). Catalysed by biotin synthase: bioB (ACE1N8_04920).
3-[(1-Carboxyvinyl)oxy]benzoate => 6-Amino-6-deoxyfutalosine. S-Adenosyl-L-methionine + 3-[(1-Carboxyvinyl)oxy]benzoate + H2O <=> 6-Amino-6-deoxyfutalosine + L-Methionine + HCO3- (R10667, EC 2.5.1.120). Catalysed by aminodeoxyfutalosine synthase: mqnE (ACE1N8_20070).
Dehypoxanthine futalosine => Cyclic dehypoxanthine futalosine. Dehypoxanthine futalosine + S-Adenosyl-L-methionine <=> Cyclic dehypoxanthine futalosine + 5'-Deoxyadenosine + L-Methionine (R08588, EC 1.21.98.1). Catalysed by cyclic dehypoxanthinyl futalosine synthase: mqnC (ACE1N8_20330).
GTP => (8S)-3',8-Cyclo-7,8-dihydroguanosine 5'-triphosphate. GTP + S-Adenosyl-L-methionine + Reduced acceptor <=> (8S)-3',8-Cyclo-7,8-dihydroguanosine 5'-triphosphate + 5'-Deoxyadenosine + L-Methionine + Acceptor (R09394, EC 4.1.99.22). Catalysed by GTP 3',8-cyclase: moaA (ACE1N8_07605).
(8S)-3',8-Cyclo-7,8-dihydroguanosine 5'-triphosphate => Precursor Z. (8S)-3',8-Cyclo-7,8-dihydroguanosine 5'-triphosphate + H2O <=> Precursor Z + Diphosphate (R11372, EC 4.6.1.17). Catalysed by cyclic pyranopterin monophosphate synthase: moaC (ACE1N8_14935).
3-Aminopropanal => beta-Alanine. 3-Aminopropanal + NAD+ + H2O <=> beta-Alanine + NADH + H+ (R00904, EC 1.2.1.3). Catalysed by aldehyde dehydrogenase (NAD+): ACE1N8_07030, ACE1N8_19260.
8-Amino-7-(carboxyamino)nonanoate => Dethiobiotin. 8-Amino-7-(carboxyamino)nonanoate + ATP <=> Dethiobiotin + ADP + Orthophosphate (R12934, EC 6.3.3.3). Catalysed by dethiobiotin synthetase: bioD.
L-Glutamate => gamma-L-Glutamyl-L-cysteine. ATP + L-Glutamate + L-Cysteine <=> ADP + Orthophosphate + gamma-L-Glutamyl-L-cysteine (R00894, EC 6.3.2.2). Catalysed by glutamate---cysteine ligase: egtA (ACE1N8_32875).
D-Ribose 5-phosphate + D-Glyceraldehyde 3-phosphate + L-Glutamine => Pyridoxal phosphate. D-Ribose 5-phosphate + D-Glyceraldehyde 3-phosphate + L-Glutamine <=> Pyridoxal phosphate + L-Glutamate + 3 H2O + Orthophosphate (R10089, EC 4.3.3.6). Catalysed by pyridoxal 5'-phosphate synthase pdxS subunit: pdxS (ACE1N8_06050); pyridoxal 5'-phosphate synthase pdxT subunit: pdxT (ACE1N8_06045).
GTP => 7,8-Dihydroneopterin 3'-triphosphate. GTP + H2O <=> 7,8-Dihydroneopterin 3'-triphosphate + Formate (R00424, EC 3.5.4.16). Catalysed by GTP cyclohydrolase IA: folE (ACE1N8_19350).
4-Methyl-5-(2-phosphooxyethyl)thiazole + 4-Amino-5-hydroxymethyl-2-methylpyrimidine diphosphate => Thiamin monophosphate. 4-Amino-5-hydroxymethyl-2-methylpyrimidine diphosphate + 4-Methyl-5-(2-phosphooxyethyl)thiazole <=> Diphosphate + Thiamin monophosphate (R03223, EC 2.5.1.3). Catalysed by thiamine-phosphate pyrophosphorylase: thiE.
Tetrahydrofolate <=> THF-L-glutamate. ATP + Tetrahydrofolate + L-Glutamate <=> ADP + Orthophosphate + THF-L-glutamate (R00942, EC 6.3.2.17). Catalysed by dihydrofolate synthase / folylpolyglutamate synthase: ACE1N8_12065.
Enzyme N6-(dihydrolipoyl)lysine <=> Enzyme N6-(lipoyl)lysine. Enzyme N6-(dihydrolipoyl)lysine + NAD+ <=> Enzyme N6-(lipoyl)lysine + NADH + H+ (R07618, EC 1.8.1.4). Catalysed by dihydrolipoyl dehydrogenase: lpdA (ACE1N8_09585).
L-Methionine => S-Adenosyl-L-methionine. Orthophosphate + Diphosphate + S-Adenosyl-L-methionine <=> ATP + L-Methionine + H2O (R00177, EC 2.5.1.6). Catalysed by S-adenosylmethionine synthetase: metK (ACE1N8_05830), metK (ACE1N8_11255).
Cob(I)alamin => Cobamide coenzyme. ATP + Cob(I)alamin <=> Triphosphate + Cobamide coenzyme (R01492, EC 2.5.1.17). Catalysed by cob(I)alamin adenosyltransferase: cobO.
THF-polyglutamate <=> THF-polyglutamate. ATP + THF-polyglutamate(n) + L-Glutamate <=> ADP + Orthophosphate + THF-polyglutamate(n+1) (R04241, EC 6.3.2.17). Catalysed by dihydrofolate synthase / folylpolyglutamate synthase: ACE1N8_12065.

## Other genes on the map
folK (ACE1N8_19360): 2-amino-4-hydroxy-6-hydroxymethyldihydropteridine diphosphokinase [K00950; EC 2.7.6.3]

This pathway is Biosynthesis of cofactors - Streptomyces okerensis.
KEGG pathway soke01240
Class: Pathway map

## Modules complete in this genome
Adenine ribonucleotide biosynthesis, IMP => ADP,ATP (M00049)
Coenzyme A biosynthesis, pantothenate => CoA (M00120)
Heme biosynthesis, plants and bacteria, glutamate => heme (M00121)
Cobalamin biosynthesis, cobyrinate a,c-diamide => cobalamin (M00122)
Biotin biosynthesis, pimeloyl-ACP/CoA => biotin (M00123)
Lipoic acid biosynthesis, plants and bacteria, octanoyl-ACP => dihydrolipoyl-E2/H (M00881)
Pyridoxal phosphate biosynthesis, R5P + glyceraldehyde-3P + glutamine => pyridoxal-P (M00916)
